Selenoamino acid metabolism in Escherichia coli O104 H4 str Ec11 4988
Subsystem of AGORA2 Escherichia coli O104 H4 str Ec11 4988, a genome-scale metabolic model of Escherichia coli O104 H4 str Ec11 4988, version 2.01. It holds 3 reactions and 5 genes.

- H2O + Se-Adenosylselenohomocysteine => Adenosine + Selenohomocysteine in the cytosol. Se-Adenosylselenohomocysteine Hydrolase (EC 3.3.1.1), encoded by WP_001007142.1.
- ATP + H+ + selenate => Adenylylselenate + Diphosphate in the cytosol. Selenate Adenylyltransferase (EC 2.7.7.4), encoded by WP_000184775.1.
- ATP + H2O + Selenide => AMP + phosphate + Selenophosphate in the cytosol. Selenophosphate Synthase (EC 2.7.9.3), encoded by BAE65_RS09500 or (WP_000371928.1 or WP_001351355.1).

Genes: WP_001007142.1, WP_000184775.1, BAE65_RS09500, WP_000371928.1, WP_001351355.1